Pyrimidine synthesis in Blautia nov ERR1203955
Subsystem of AGORA2 Blautia nov ERR1203955, a genome-scale metabolic model of Blautia nov ERR1203955, version 2.01. It holds 12 reactions and 18 genes.

1. Carbamoyl-Phosphate Synthase (Glutamine-Hydrolysing) (CBPS), EC 6.3.5.5
   2 ATP + L-glutamine + Water + Bicarbonate -> 2 ADP + Carbamoyl phosphate + L-glutamate + 2 proton + hydrogenphosphate  (cytosol)
   Genes: ERR1203955.contigs.RAST.CDS.1519 and ERR1203955.contigs.RAST.CDS.1520

2. aspartate carbamoyltransferase (ASPCT), EC 2.1.3.2
   L-aspartate + Carbamoyl phosphate -> N-Carbamoyl-L-aspartate + proton + hydrogenphosphate  (cytosol)
   Genes: ERR1203955.contigs.RAST.CDS.3154 or ERR1203955.contigs.RAST.CDS.3155

3. Dihydroorotase (DHORTS), EC 3.5.2.3
   (S)-dihydroorotate + Water <-> N-Carbamoyl-L-aspartate + proton  (cytosol)
   Genes: ERR1203955.contigs.RAST.CDS.1152

4. CTP Synthase (Glutamine) (CTPS2), EC 6.3.4.2
   ATP + L-glutamine + Water + UTP -> ADP + CTP + L-glutamate + 2 proton + hydrogenphosphate  (cytosol)
   Genes: ERR1203955.contigs.RAST.CDS.3286

5. dihydoorotic acid dehydrogenase (quinone8) (DHORD2), EC 1.3.5.2
   (S)-dihydroorotate + Ubiquinone-8 -> Orotate + Ubiquinol-8  (cytosol)
   Genes: ERR1203955.contigs.RAST.CDS.1135 and ERR1203955.contigs.RAST.CDS.1134

6. Orotidine-5-phosphate pyrophosphate phosphoribosyltransferase (OROTPT), EC 2.4.2.10
   Orotate + 5-Phospho-alpha-D-ribose 1-diphosphate -> Orotidine 5-phosphate + Diphosphate  (cytosol)
   Genes: ERR1203955.contigs.RAST.CDS.1137

7. Orotidine-5-Phosphate Decarboxylase (OMPDC), EC 4.1.1.23
   proton + Orotidine 5-phosphate -> Carbon dioxide + UMP  (cytosol)
   Genes: ERR1203955.contigs.RAST.CDS.1133

8. dihydroorotic acid (menaquinone-8) (DHORD5), EC 1.3.5.2
   (S)-dihydroorotate + Menaquinone 8 -> Menaquinol 8 + Orotate  (cytosol)
   Genes: ERR1203955.contigs.RAST.CDS.1134 and ERR1203955.contigs.RAST.CDS.1135

9. Uridine Kinase (ATP:Uridine) (URIK1), EC 2.7.1.213, 2.7.1.48
   ATP + Uridine -> ADP + proton + UMP  (cytosol)
   Genes: ERR1203955.contigs.RAST.CDS.3157

10. uridine kinase (GTP:Uridine) (URIK2), EC 2.7.1.48
   GTP + Uridine -> GDP + proton + UMP  (cytosol)
   Genes: ERR1203955.contigs.RAST.CDS.3157

11. uridine kinase (ITP:Uridine) (URIK3), EC 2.7.1.48
   ITP(3-) + Uridine -> proton + IDP(3-) + UMP  (cytosol)
   Genes: ERR1203955.contigs.RAST.CDS.3157

12. yUMP synthetase (YUMPS), EC 4.2.1.70
   alpha-D-Ribose 5-phosphate + uracil <-> Water + Pseudouridine 5-phosphate  (cytosol)
   Genes: (ERR1203955.contigs.RAST.CDS.1916 and ERR1203955.contigs.RAST.CDS.3137) or ((ERR1203955.contigs.RAST.CDS.2920 or ERR1203955.contigs.RAST.CDS.604 or ERR1203955.contigs.RAST.CDS.3197) and ERR1203955.contigs.RAST.CDS.2887 and unknown genes and ERR1203955.contigs.RAST.CDS.1078)

Genes: ERR1203955.contigs.RAST.CDS.3154, ERR1203955.contigs.RAST.CDS.3155, ERR1203955.contigs.RAST.CDS.1519, ERR1203955.contigs.RAST.CDS.1520, ERR1203955.contigs.RAST.CDS.3286, ERR1203955.contigs.RAST.CDS.1135, ERR1203955.contigs.RAST.CDS.1134, ERR1203955.contigs.RAST.CDS.1152, ERR1203955.contigs.RAST.CDS.1133, ERR1203955.contigs.RAST.CDS.1137, ERR1203955.contigs.RAST.CDS.3157, ERR1203955.contigs.RAST.CDS.1916, ERR1203955.contigs.RAST.CDS.3137, ERR1203955.contigs.RAST.CDS.2920, ERR1203955.contigs.RAST.CDS.604, ERR1203955.contigs.RAST.CDS.3197, ERR1203955.contigs.RAST.CDS.2887, ERR1203955.contigs.RAST.CDS.1078